Path2Models BMID000000140795: Glucosinolate biosynthesis
Organism: Pseudomonas mendocina (strain ymp)
3 reactions and 5 genes.
The model assigns no subsystems; reactions are grouped by the KEGG pathway of their KEGG reaction, so a group may be only a fragment of its pathway. Arrows are two-way because the pipeline did not curate directions.

- 3-methyl-2-oxobutanoate + L-glutamate <-> L-valine zwitterion + 2-oxoglutarate in the intracellular. L-Valine:2-oxoglutarate aminotransferase (EC 2.6.1.42, 2.6.1.6), encoded by Pmen_0578 or Pmen_2522 or Pmen_2875 or Pmen_3248 or MetaCyc_GHR6_578_MONOMER.
- 2-oxoglutarate + L-isoleucine zwitterion <-> (S)-3-methyl-2-oxovalerate + L-glutamate in the intracellular. L-Isoleucine:2-oxoglutarate aminotransferase (EC 2.6.1.42, 2.6.1.67), encoded by Pmen_0578 or Pmen_2875 or Pmen_3248 or MetaCyc_GHR6_578_MONOMER.
- 4-methyl-2-oxopentanoate + L-glutamate <-> L-leucine zwitterion + 2-oxoglutarate in the intracellular. L-Leucine:2-oxoglutarate aminotransferase (EC 2.6.1.42, 2.6.1.6, 2.6.1.67), encoded by Pmen_0578 or Pmen_2875 or Pmen_3248 or MetaCyc_GHR6_578_MONOMER.